Putative inactive group IIC secretory phospholipase A2 (gene PLA2G2C, UniProt Q5R387, HMDBP07288, locus 1p36.12); also called Phosphatidylcholine 2-acylhydrolase-like protein GIIC (part 5 of 10)

Organism: Homo sapiens

Associated metabolites:
PC(20:4(5E,8Z,12Z,14Z)-OH(11R)/18:3(6Z,9Z,12Z)); PC(20:4(5E,8Z,12Z,14Z)-OH(11R)/18:3(9Z,12Z,15Z)); PC(20:4(5E,8Z,12Z,14Z)-OH(11R)/18:4(6Z,9Z,12Z,15Z)); PC(20:4(5E,8Z,12Z,14Z)-OH(11R)/20:0); PC(20:4(5E,8Z,12Z,14Z)-OH(11R)/20:1(11Z)); PC(20:4(5E,8Z,12Z,14Z)-OH(11R)/20:2(11Z,14Z)); PC(20:4(5E,8Z,12Z,14Z)-OH(11R)/20:3(5Z,8Z,11Z)); PC(20:4(5E,8Z,12Z,14Z)-OH(11R)/20:3(8Z,11Z,14Z)); PC(20:4(5E,8Z,12Z,14Z)-OH(11R)/20:4(5Z,8Z,11Z,14Z)); PC(20:4(5E,8Z,12Z,14Z)-OH(11R)/20:4(8Z,11Z,14Z,17Z)); PC(20:4(5E,8Z,12Z,14Z)-OH(11R)/20:5(5Z,8Z,11Z,14Z,17Z)); PC(20:4(5E,8Z,12Z,14Z)-OH(11R)/22:0); PC(20:4(5E,8Z,12Z,14Z)-OH(11R)/22:1(13Z)); PC(20:4(5E,8Z,12Z,14Z)-OH(11R)/22:2(13Z,16Z)); PC(20:4(5E,8Z,12Z,14Z)-OH(11R)/22:3(10Z,13Z,16Z)); PC(20:4(5E,8Z,12Z,14Z)-OH(11R)/22:4(7Z,10Z,13Z,16Z)); PC(20:4(5E,8Z,12Z,14Z)-OH(11R)/22:5(4Z,7Z,10Z,13Z,16Z)); PC(20:4(5E,8Z,12Z,14Z)-OH(11R)/22:5(7Z,10Z,13Z,16Z,19Z)); PC(20:4(5E,8Z,12Z,14Z)-OH(11R)/22:6(4Z,7Z,10Z,13Z,16Z,19Z)); PC(20:4(5E,8Z,12Z,14Z)-OH(11R)/24:0); PC(20:4(5E,8Z,12Z,14Z)-OH(11R)/24:1(15Z)); PC(20:4(5E,8Z,12Z,14Z)-OH(11R)/2:0); PC(20:4(5E,8Z,12Z,14Z)-OH(11R)/DiMe(11,3)); PC(20:4(5E,8Z,12Z,14Z)-OH(11R)/DiMe(11,5)); PC(20:4(5E,8Z,12Z,14Z)-OH(11R)/DiMe(13,5)); PC(20:4(5E,8Z,12Z,14Z)-OH(11R)/DiMe(9,3)); PC(20:4(5E,8Z,12Z,14Z)-OH(11R)/DiMe(9,5)); PC(20:4(5E,8Z,12Z,14Z)-OH(11R)/P-16:0); PC(20:4(5E,8Z,12Z,14Z)-OH(11R)/P-18:0); PC(20:4(5E,8Z,12Z,14Z)-OH(11R)/P-18:1(11Z)); PC(20:4(5E,8Z,12Z,14Z)-OH(11R)/P-18:1(9Z)); PC(20:4(5Z,7E,11Z,14Z)-OH(9)/14:0); PC(20:4(5Z,7E,11Z,14Z)-OH(9)/14:1(9Z)); PC(20:4(5Z,7E,11Z,14Z)-OH(9)/15:0); PC(20:4(5Z,7E,11Z,14Z)-OH(9)/16:0); PC(20:4(5Z,7E,11Z,14Z)-OH(9)/16:1(9Z)); PC(20:4(5Z,7E,11Z,14Z)-OH(9)/17:0); PC(20:4(5Z,7E,11Z,14Z)-OH(9)/18:0); PC(20:4(5Z,7E,11Z,14Z)-OH(9)/18:1(11Z)); PC(20:4(5Z,7E,11Z,14Z)-OH(9)/18:1(9Z)); PC(20:4(5Z,7E,11Z,14Z)-OH(9)/18:2(9Z,12Z)); PC(20:4(5Z,7E,11Z,14Z)-OH(9)/18:3(6Z,9Z,12Z)); PC(20:4(5Z,7E,11Z,14Z)-OH(9)/18:3(9Z,12Z,15Z)); PC(20:4(5Z,7E,11Z,14Z)-OH(9)/18:4(6Z,9Z,12Z,15Z)); PC(20:4(5Z,7E,11Z,14Z)-OH(9)/20:0); PC(20:4(5Z,7E,11Z,14Z)-OH(9)/20:1(11Z)); PC(20:4(5Z,7E,11Z,14Z)-OH(9)/20:2(11Z,14Z)); PC(20:4(5Z,7E,11Z,14Z)-OH(9)/20:3(5Z,8Z,11Z)); PC(20:4(5Z,7E,11Z,14Z)-OH(9)/20:3(8Z,11Z,14Z)); PC(20:4(5Z,7E,11Z,14Z)-OH(9)/20:4(5Z,8Z,11Z,14Z)); PC(20:4(5Z,7E,11Z,14Z)-OH(9)/20:4(8Z,11Z,14Z,17Z)); PC(20:4(5Z,7E,11Z,14Z)-OH(9)/20:5(5Z,8Z,11Z,14Z,17Z)); PC(20:4(5Z,7E,11Z,14Z)-OH(9)/22:0); PC(20:4(5Z,7E,11Z,14Z)-OH(9)/22:1(13Z)); PC(20:4(5Z,7E,11Z,14Z)-OH(9)/22:2(13Z,16Z)); PC(20:4(5Z,7E,11Z,14Z)-OH(9)/22:3(10Z,13Z,16Z)); PC(20:4(5Z,7E,11Z,14Z)-OH(9)/22:4(7Z,10Z,13Z,16Z)); PC(20:4(5Z,7E,11Z,14Z)-OH(9)/22:5(4Z,7Z,10Z,13Z,16Z)); PC(20:4(5Z,7E,11Z,14Z)-OH(9)/22:5(7Z,10Z,13Z,16Z,19Z)); PC(20:4(5Z,7E,11Z,14Z)-OH(9)/22:6(4Z,7Z,10Z,13Z,16Z,19Z)); PC(20:4(5Z,7E,11Z,14Z)-OH(9)/24:0); PC(20:4(5Z,7E,11Z,14Z)-OH(9)/24:1(15Z)); PC(20:4(5Z,7E,11Z,14Z)-OH(9)/2:0); PC(20:4(5Z,7E,11Z,14Z)-OH(9)/DiMe(11,3)); PC(20:4(5Z,7E,11Z,14Z)-OH(9)/DiMe(11,5)); PC(20:4(5Z,7E,11Z,14Z)-OH(9)/DiMe(13,5)); PC(20:4(5Z,7E,11Z,14Z)-OH(9)/DiMe(9,3)); PC(20:4(5Z,7E,11Z,14Z)-OH(9)/DiMe(9,5)); PC(20:4(5Z,7E,11Z,14Z)-OH(9)/P-16:0); PC(20:4(5Z,7E,11Z,14Z)-OH(9)/P-18:0); PC(20:4(5Z,7E,11Z,14Z)-OH(9)/P-18:1(11Z)); PC(20:4(5Z,7E,11Z,14Z)-OH(9)/P-18:1(9Z)); PC(20:4(5Z,8Z,10E,14Z)-OH(12S)/14:0); PC(20:4(5Z,8Z,10E,14Z)-OH(12S)/14:1(9Z)); PC(20:4(5Z,8Z,10E,14Z)-OH(12S)/15:0); PC(20:4(5Z,8Z,10E,14Z)-OH(12S)/16:0); PC(20:4(5Z,8Z,10E,14Z)-OH(12S)/16:1(9Z)); PC(20:4(5Z,8Z,10E,14Z)-OH(12S)/17:0); PC(20:4(5Z,8Z,10E,14Z)-OH(12S)/18:0); PC(20:4(5Z,8Z,10E,14Z)-OH(12S)/18:1(11Z)); PC(20:4(5Z,8Z,10E,14Z)-OH(12S)/18:1(9Z)); PC(20:4(5Z,8Z,10E,14Z)-OH(12S)/18:2(9Z,12Z)); PC(20:4(5Z,8Z,10E,14Z)-OH(12S)/18:3(6Z,9Z,12Z)); PC(20:4(5Z,8Z,10E,14Z)-OH(12S)/18:3(9Z,12Z,15Z)); PC(20:4(5Z,8Z,10E,14Z)-OH(12S)/18:4(6Z,9Z,12Z,15Z)); PC(20:4(5Z,8Z,10E,14Z)-OH(12S)/20:0); PC(20:4(5Z,8Z,10E,14Z)-OH(12S)/20:1(11Z)); PC(20:4(5Z,8Z,10E,14Z)-OH(12S)/20:2(11Z,14Z)); PC(20:4(5Z,8Z,10E,14Z)-OH(12S)/20:3(5Z,8Z,11Z)); PC(20:4(5Z,8Z,10E,14Z)-OH(12S)/20:3(8Z,11Z,14Z)); PC(20:4(5Z,8Z,10E,14Z)-OH(12S)/20:4(5Z,8Z,11Z,14Z)); PC(20:4(5Z,8Z,10E,14Z)-OH(12S)/20:4(8Z,11Z,14Z,17Z)); PC(20:4(5Z,8Z,10E,14Z)-OH(12S)/20:5(5Z,8Z,11Z,14Z,17Z)); PC(20:4(5Z,8Z,10E,14Z)-OH(12S)/22:0); PC(20:4(5Z,8Z,10E,14Z)-OH(12S)/22:1(13Z)); PC(20:4(5Z,8Z,10E,14Z)-OH(12S)/22:2(13Z,16Z)); PC(20:4(5Z,8Z,10E,14Z)-OH(12S)/22:3(10Z,13Z,16Z)); PC(20:4(5Z,8Z,10E,14Z)-OH(12S)/22:4(7Z,10Z,13Z,16Z)); PC(20:4(5Z,8Z,10E,14Z)-OH(12S)/22:5(4Z,7Z,10Z,13Z,16Z)); PC(20:4(5Z,8Z,10E,14Z)-OH(12S)/22:5(7Z,10Z,13Z,16Z,19Z)); PC(20:4(5Z,8Z,10E,14Z)-OH(12S)/22:6(4Z,7Z,10Z,13Z,16Z,19Z)); PC(20:4(5Z,8Z,10E,14Z)-OH(12S)/24:0); PC(20:4(5Z,8Z,10E,14Z)-OH(12S)/24:1(15Z)); PC(20:4(5Z,8Z,10E,14Z)-OH(12S)/2:0); PC(20:4(5Z,8Z,10E,14Z)-OH(12S)/DiMe(11,3)); PC(20:4(5Z,8Z,10E,14Z)-OH(12S)/DiMe(11,5)); PC(20:4(5Z,8Z,10E,14Z)-OH(12S)/DiMe(13,5)); PC(20:4(5Z,8Z,10E,14Z)-OH(12S)/DiMe(9,3)); PC(20:4(5Z,8Z,10E,14Z)-OH(12S)/DiMe(9,5)); PC(20:4(5Z,8Z,10E,14Z)-OH(12S)/P-16:0); PC(20:4(5Z,8Z,10E,14Z)-OH(12S)/P-18:0); PC(20:4(5Z,8Z,10E,14Z)-OH(12S)/P-18:1(11Z)); PC(20:4(5Z,8Z,10E,14Z)-OH(12S)/P-18:1(9Z)); PC(20:4(5Z,8Z,11Z,13E)+=O(15)/14:0); PC(20:4(5Z,8Z,11Z,13E)+=O(15)/14:1(9Z)); PC(20:4(5Z,8Z,11Z,13E)+=O(15)/15:0); PC(20:4(5Z,8Z,11Z,13E)+=O(15)/16:0); PC(20:4(5Z,8Z,11Z,13E)+=O(15)/16:1(9Z)); PC(20:4(5Z,8Z,11Z,13E)+=O(15)/17:0); PC(20:4(5Z,8Z,11Z,13E)+=O(15)/18:0); PC(20:4(5Z,8Z,11Z,13E)+=O(15)/18:1(11Z)); PC(20:4(5Z,8Z,11Z,13E)+=O(15)/18:1(9Z)); PC(20:4(5Z,8Z,11Z,13E)+=O(15)/18:2(9Z,12Z)); PC(20:4(5Z,8Z,11Z,13E)+=O(15)/18:3(6Z,9Z,12Z)); PC(20:4(5Z,8Z,11Z,13E)+=O(15)/18:3(9Z,12Z,15Z)); PC(20:4(5Z,8Z,11Z,13E)+=O(15)/18:4(6Z,9Z,12Z,15Z)); PC(20:4(5Z,8Z,11Z,13E)+=O(15)/20:0); PC(20:4(5Z,8Z,11Z,13E)+=O(15)/20:1(11Z)); PC(20:4(5Z,8Z,11Z,13E)+=O(15)/20:2(11Z,14Z)); PC(20:4(5Z,8Z,11Z,13E)+=O(15)/20:3(5Z,8Z,11Z)); PC(20:4(5Z,8Z,11Z,13E)+=O(15)/20:3(8Z,11Z,14Z)); PC(20:4(5Z,8Z,11Z,13E)+=O(15)/20:4(5Z,8Z,11Z,14Z)); PC(20:4(5Z,8Z,11Z,13E)+=O(15)/20:4(8Z,11Z,14Z,17Z)); PC(20:4(5Z,8Z,11Z,13E)+=O(15)/20:5(5Z,8Z,11Z,14Z,17Z)); PC(20:4(5Z,8Z,11Z,13E)+=O(15)/22:0); PC(20:4(5Z,8Z,11Z,13E)+=O(15)/22:1(13Z)); PC(20:4(5Z,8Z,11Z,13E)+=O(15)/22:2(13Z,16Z)); PC(20:4(5Z,8Z,11Z,13E)+=O(15)/22:4(7Z,10Z,13Z,16Z)); PC(20:4(5Z,8Z,11Z,13E)+=O(15)/22:5(4Z,7Z,10Z,13Z,16Z)); PC(20:4(5Z,8Z,11Z,13E)+=O(15)/22:5(7Z,10Z,13Z,16Z,19Z)); PC(20:4(5Z,8Z,11Z,13E)+=O(15)/22:6(4Z,7Z,10Z,13Z,16Z,19Z)); PC(20:4(5Z,8Z,11Z,13E)+=O(15)/24:0); PC(20:4(5Z,8Z,11Z,13E)+=O(15)/24:1(15Z)); PC(20:4(5Z,8Z,11Z,13E)+=O(15)/2:0); PC(20:4(5Z,8Z,11Z,13E)+=O(15)/DiMe(11,3)); PC(20:4(5Z,8Z,11Z,13E)+=O(15)/DiMe(11,5)); PC(20:4(5Z,8Z,11Z,13E)+=O(15)/DiMe(13,5)); PC(20:4(5Z,8Z,11Z,13E)+=O(15)/DiMe(9,3)); PC(20:4(5Z,8Z,11Z,13E)+=O(15)/DiMe(9,5)); PC(20:4(5Z,8Z,11Z,13E)+=O(15)/P-16:0); PC(20:4(5Z,8Z,11Z,13E)+=O(15)/P-18:0); PC(20:4(5Z,8Z,11Z,13E)+=O(15)/P-18:1(11Z)); PC(20:4(5Z,8Z,11Z,13E)+=O(15)/P-18:1(9Z)); PC(20:4(5Z,8Z,11Z,13E)-OH(15S)/14:0); PC(20:4(5Z,8Z,11Z,13E)-OH(15S)/14:1(9Z)); PC(20:4(5Z,8Z,11Z,13E)-OH(15S)/15:0); PC(20:4(5Z,8Z,11Z,13E)-OH(15S)/16:0); PC(20:4(5Z,8Z,11Z,13E)-OH(15S)/16:1(9Z)); PC(20:4(5Z,8Z,11Z,13E)-OH(15S)/17:0); PC(20:4(5Z,8Z,11Z,13E)-OH(15S)/18:0); PC(20:4(5Z,8Z,11Z,13E)-OH(15S)/18:1(11Z)); PC(20:4(5Z,8Z,11Z,13E)-OH(15S)/18:1(9Z)); PC(20:4(5Z,8Z,11Z,13E)-OH(15S)/18:2(9Z,12Z)); PC(20:4(5Z,8Z,11Z,13E)-OH(15S)/18:3(6Z,9Z,12Z)); PC(20:4(5Z,8Z,11Z,13E)-OH(15S)/18:3(9Z,12Z,15Z)); PC(20:4(5Z,8Z,11Z,13E)-OH(15S)/18:4(6Z,9Z,12Z,15Z)); PC(20:4(5Z,8Z,11Z,13E)-OH(15S)/20:0); PC(20:4(5Z,8Z,11Z,13E)-OH(15S)/20:1(11Z)); PC(20:4(5Z,8Z,11Z,13E)-OH(15S)/20:2(11Z,14Z)); PC(20:4(5Z,8Z,11Z,13E)-OH(15S)/20:3(5Z,8Z,11Z)); PC(20:4(5Z,8Z,11Z,13E)-OH(15S)/20:3(8Z,11Z,14Z)); PC(20:4(5Z,8Z,11Z,13E)-OH(15S)/20:4(5Z,8Z,11Z,14Z)); PC(20:4(5Z,8Z,11Z,13E)-OH(15S)/20:4(8Z,11Z,14Z,17Z)); PC(20:4(5Z,8Z,11Z,13E)-OH(15S)/20:5(5Z,8Z,11Z,14Z,17Z)); PC(20:4(5Z,8Z,11Z,13E)-OH(15S)/22:0); PC(20:4(5Z,8Z,11Z,13E)-OH(15S)/22:1(13Z)); PC(20:4(5Z,8Z,11Z,13E)-OH(15S)/22:2(13Z,16Z)); PC(20:4(5Z,8Z,11Z,13E)-OH(15S)/22:3(10Z,13Z,16Z)); PC(20:4(5Z,8Z,11Z,13E)-OH(15S)/22:4(7Z,10Z,13Z,16Z)); PC(20:4(5Z,8Z,11Z,13E)-OH(15S)/22:5(4Z,7Z,10Z,13Z,16Z)); PC(20:4(5Z,8Z,11Z,13E)-OH(15S)/22:5(7Z,10Z,13Z,16Z,19Z)); PC(20:4(5Z,8Z,11Z,13E)-OH(15S)/22:6(4Z,7Z,10Z,13Z,16Z,19Z)); PC(20:4(5Z,8Z,11Z,13E)-OH(15S)/24:0); PC(20:4(5Z,8Z,11Z,13E)-OH(15S)/24:1(15Z)); PC(20:4(5Z,8Z,11Z,13E)-OH(15S)/2:0); PC(20:4(5Z,8Z,11Z,13E)-OH(15S)/DiMe(11,3)); PC(20:4(5Z,8Z,11Z,13E)-OH(15S)/DiMe(11,5)); PC(20:4(5Z,8Z,11Z,13E)-OH(15S)/DiMe(13,5)); PC(20:4(5Z,8Z,11Z,13E)-OH(15S)/DiMe(9,3)); PC(20:4(5Z,8Z,11Z,13E)-OH(15S)/DiMe(9,5)); PC(20:4(5Z,8Z,11Z,13E)-OH(15S)/P-16:0); PC(20:4(5Z,8Z,11Z,13E)-OH(15S)/P-18:0); PC(20:4(5Z,8Z,11Z,13E)-OH(15S)/P-18:1(11Z)); PC(20:4(5Z,8Z,11Z,13E)-OH(15S)/P-18:1(9Z)); PC(20:4(5Z,8Z,11Z,14Z)-OH(16R)/14:0); PC(20:4(5Z,8Z,11Z,14Z)-OH(16R)/14:1(9Z)); PC(20:4(5Z,8Z,11Z,14Z)-OH(16R)/15:0); PC(20:4(5Z,8Z,11Z,14Z)-OH(16R)/16:0); PC(20:4(5Z,8Z,11Z,14Z)-OH(16R)/16:1(9Z)); PC(20:4(5Z,8Z,11Z,14Z)-OH(16R)/17:0); PC(20:4(5Z,8Z,11Z,14Z)-OH(16R)/18:0); PC(20:4(5Z,8Z,11Z,14Z)-OH(16R)/18:1(11Z)); PC(20:4(5Z,8Z,11Z,14Z)-OH(16R)/18:1(9Z)); PC(20:4(5Z,8Z,11Z,14Z)-OH(16R)/18:2(9Z,12Z)); PC(20:4(5Z,8Z,11Z,14Z)-OH(16R)/18:3(6Z,9Z,12Z)); PC(20:4(5Z,8Z,11Z,14Z)-OH(16R)/18:3(9Z,12Z,15Z)); PC(20:4(5Z,8Z,11Z,14Z)-OH(16R)/18:4(6Z,9Z,12Z,15Z)); PC(20:4(5Z,8Z,11Z,14Z)-OH(16R)/20:0); PC(20:4(5Z,8Z,11Z,14Z)-OH(16R)/20:1(11Z)); PC(20:4(5Z,8Z,11Z,14Z)-OH(16R)/20:2(11Z,14Z)); PC(20:4(5Z,8Z,11Z,14Z)-OH(16R)/20:3(5Z,8Z,11Z)); PC(20:4(5Z,8Z,11Z,14Z)-OH(16R)/20:3(8Z,11Z,14Z)); PC(20:4(5Z,8Z,11Z,14Z)-OH(16R)/20:4(5Z,8Z,11Z,14Z)); PC(20:4(5Z,8Z,11Z,14Z)-OH(16R)/20:4(8Z,11Z,14Z,17Z)); PC(20:4(5Z,8Z,11Z,14Z)-OH(16R)/20:5(5Z,8Z,11Z,14Z,17Z)); PC(20:4(5Z,8Z,11Z,14Z)-OH(16R)/22:0); PC(20:4(5Z,8Z,11Z,14Z)-OH(16R)/22:1(13Z)); PC(20:4(5Z,8Z,11Z,14Z)-OH(16R)/22:2(13Z,16Z)); PC(20:4(5Z,8Z,11Z,14Z)-OH(16R)/22:3(10Z,13Z,16Z)); PC(20:4(5Z,8Z,11Z,14Z)-OH(16R)/22:4(7Z,10Z,13Z,16Z)); PC(20:4(5Z,8Z,11Z,14Z)-OH(16R)/22:5(4Z,7Z,10Z,13Z,16Z)); PC(20:4(5Z,8Z,11Z,14Z)-OH(16R)/22:5(7Z,10Z,13Z,16Z,19Z)); PC(20:4(5Z,8Z,11Z,14Z)-OH(16R)/22:6(4Z,7Z,10Z,13Z,16Z,19Z)); PC(20:4(5Z,8Z,11Z,14Z)-OH(16R)/24:0); PC(20:4(5Z,8Z,11Z,14Z)-OH(16R)/24:1(15Z)); PC(20:4(5Z,8Z,11Z,14Z)-OH(16R)/2:0); PC(20:4(5Z,8Z,11Z,14Z)-OH(16R)/DiMe(11,3)); PC(20:4(5Z,8Z,11Z,14Z)-OH(16R)/DiMe(11,5)); PC(20:4(5Z,8Z,11Z,14Z)-OH(16R)/DiMe(13,5)); PC(20:4(5Z,8Z,11Z,14Z)-OH(16R)/DiMe(9,3)); PC(20:4(5Z,8Z,11Z,14Z)-OH(16R)/DiMe(9,5)); PC(20:4(5Z,8Z,11Z,14Z)-OH(16R)/P-16:0); PC(20:4(5Z,8Z,11Z,14Z)-OH(16R)/P-18:0); PC(20:4(5Z,8Z,11Z,14Z)-OH(16R)/P-18:1(11Z)); PC(20:4(5Z,8Z,11Z,14Z)-OH(16R)/P-18:1(9Z)); PC(20:4(5Z,8Z,11Z,14Z)-OH(17)/14:0); PC(20:4(5Z,8Z,11Z,14Z)-OH(17)/14:1(9Z)); PC(20:4(5Z,8Z,11Z,14Z)-OH(17)/15:0); PC(20:4(5Z,8Z,11Z,14Z)-OH(17)/16:0); PC(20:4(5Z,8Z,11Z,14Z)-OH(17)/16:1(9Z)); PC(20:4(5Z,8Z,11Z,14Z)-OH(17)/17:0); PC(20:4(5Z,8Z,11Z,14Z)-OH(17)/18:0); PC(20:4(5Z,8Z,11Z,14Z)-OH(17)/18:1(11Z)); PC(20:4(5Z,8Z,11Z,14Z)-OH(17)/18:1(9Z)); PC(20:4(5Z,8Z,11Z,14Z)-OH(17)/18:2(9Z,12Z)); PC(20:4(5Z,8Z,11Z,14Z)-OH(17)/18:3(6Z,9Z,12Z)); PC(20:4(5Z,8Z,11Z,14Z)-OH(17)/18:3(9Z,12Z,15Z)); PC(20:4(5Z,8Z,11Z,14Z)-OH(17)/18:4(6Z,9Z,12Z,15Z)); PC(20:4(5Z,8Z,11Z,14Z)-OH(17)/20:0); PC(20:4(5Z,8Z,11Z,14Z)-OH(17)/20:1(11Z)); PC(20:4(5Z,8Z,11Z,14Z)-OH(17)/20:2(11Z,14Z)); PC(20:4(5Z,8Z,11Z,14Z)-OH(17)/20:3(5Z,8Z,11Z)); PC(20:4(5Z,8Z,11Z,14Z)-OH(17)/20:3(8Z,11Z,14Z)); PC(20:4(5Z,8Z,11Z,14Z)-OH(17)/20:4(5Z,8Z,11Z,14Z)); PC(20:4(5Z,8Z,11Z,14Z)-OH(17)/20:4(8Z,11Z,14Z,17Z)); PC(20:4(5Z,8Z,11Z,14Z)-OH(17)/20:5(5Z,8Z,11Z,14Z,17Z)); PC(20:4(5Z,8Z,11Z,14Z)-OH(17)/22:0); PC(20:4(5Z,8Z,11Z,14Z)-OH(17)/22:1(13Z)); PC(20:4(5Z,8Z,11Z,14Z)-OH(17)/22:2(13Z,16Z)); PC(20:4(5Z,8Z,11Z,14Z)-OH(17)/22:3(10Z,13Z,16Z)); PC(20:4(5Z,8Z,11Z,14Z)-OH(17)/22:4(7Z,10Z,13Z,16Z)); PC(20:4(5Z,8Z,11Z,14Z)-OH(17)/22:5(4Z,7Z,10Z,13Z,16Z)); PC(20:4(5Z,8Z,11Z,14Z)-OH(17)/22:5(7Z,10Z,13Z,16Z,19Z)); PC(20:4(5Z,8Z,11Z,14Z)-OH(17)/22:6(4Z,7Z,10Z,13Z,16Z,19Z)); PC(20:4(5Z,8Z,11Z,14Z)-OH(17)/24:0); PC(20:4(5Z,8Z,11Z,14Z)-OH(17)/24:1(15Z)); PC(20:4(5Z,8Z,11Z,14Z)-OH(17)/2:0); PC(20:4(5Z,8Z,11Z,14Z)-OH(17)/DiMe(11,3)); PC(20:4(5Z,8Z,11Z,14Z)-OH(17)/DiMe(11,5)); PC(20:4(5Z,8Z,11Z,14Z)-OH(17)/DiMe(13,5)); PC(20:4(5Z,8Z,11Z,14Z)-OH(17)/DiMe(9,3)); PC(20:4(5Z,8Z,11Z,14Z)-OH(17)/DiMe(9,5)); PC(20:4(5Z,8Z,11Z,14Z)-OH(17)/P-16:0); PC(20:4(5Z,8Z,11Z,14Z)-OH(17)/P-18:0); PC(20:4(5Z,8Z,11Z,14Z)-OH(17)/P-18:1(11Z)); PC(20:4(5Z,8Z,11Z,14Z)-OH(17)/P-18:1(9Z)); PC(20:4(5Z,8Z,11Z,14Z)-OH(18R)/14:0); PC(20:4(5Z,8Z,11Z,14Z)-OH(18R)/14:1(9Z)); PC(20:4(5Z,8Z,11Z,14Z)-OH(18R)/15:0); PC(20:4(5Z,8Z,11Z,14Z)-OH(18R)/16:0); PC(20:4(5Z,8Z,11Z,14Z)-OH(18R)/16:1(9Z)); PC(20:4(5Z,8Z,11Z,14Z)-OH(18R)/17:0); PC(20:4(5Z,8Z,11Z,14Z)-OH(18R)/18:0); PC(20:4(5Z,8Z,11Z,14Z)-OH(18R)/18:1(11Z)); PC(20:4(5Z,8Z,11Z,14Z)-OH(18R)/18:1(9Z)); PC(20:4(5Z,8Z,11Z,14Z)-OH(18R)/18:2(9Z,12Z)); PC(20:4(5Z,8Z,11Z,14Z)-OH(18R)/18:3(6Z,9Z,12Z)); PC(20:4(5Z,8Z,11Z,14Z)-OH(18R)/18:3(9Z,12Z,15Z)); PC(20:4(5Z,8Z,11Z,14Z)-OH(18R)/18:4(6Z,9Z,12Z,15Z)); PC(20:4(5Z,8Z,11Z,14Z)-OH(18R)/20:0); PC(20:4(5Z,8Z,11Z,14Z)-OH(18R)/20:1(11Z)); PC(20:4(5Z,8Z,11Z,14Z)-OH(18R)/20:2(11Z,14Z)); PC(20:4(5Z,8Z,11Z,14Z)-OH(18R)/20:3(5Z,8Z,11Z)); PC(20:4(5Z,8Z,11Z,14Z)-OH(18R)/20:3(8Z,11Z,14Z)); PC(20:4(5Z,8Z,11Z,14Z)-OH(18R)/20:4(5Z,8Z,11Z,14Z)); PC(20:4(5Z,8Z,11Z,14Z)-OH(18R)/20:4(8Z,11Z,14Z,17Z)); PC(20:4(5Z,8Z,11Z,14Z)-OH(18R)/20:5(5Z,8Z,11Z,14Z,17Z)); PC(20:4(5Z,8Z,11Z,14Z)-OH(18R)/22:0); PC(20:4(5Z,8Z,11Z,14Z)-OH(18R)/22:1(13Z)); PC(20:4(5Z,8Z,11Z,14Z)-OH(18R)/22:2(13Z,16Z)); PC(20:4(5Z,8Z,11Z,14Z)-OH(18R)/22:3(10Z,13Z,16Z)); PC(20:4(5Z,8Z,11Z,14Z)-OH(18R)/22:4(7Z,10Z,13Z,16Z)); PC(20:4(5Z,8Z,11Z,14Z)-OH(18R)/22:5(4Z,7Z,10Z,13Z,16Z)); PC(20:4(5Z,8Z,11Z,14Z)-OH(18R)/22:5(7Z,10Z,13Z,16Z,19Z)); PC(20:4(5Z,8Z,11Z,14Z)-OH(18R)/22:6(4Z,7Z,10Z,13Z,16Z,19Z)); PC(20:4(5Z,8Z,11Z,14Z)-OH(18R)/24:0); PC(20:4(5Z,8Z,11Z,14Z)-OH(18R)/24:1(15Z)); PC(20:4(5Z,8Z,11Z,14Z)-OH(18R)/2:0); PC(20:4(5Z,8Z,11Z,14Z)-OH(18R)/DiMe(11,3)); PC(20:4(5Z,8Z,11Z,14Z)-OH(18R)/DiMe(11,5)); PC(20:4(5Z,8Z,11Z,14Z)-OH(18R)/DiMe(13,5)); PC(20:4(5Z,8Z,11Z,14Z)-OH(18R)/DiMe(9,3)); PC(20:4(5Z,8Z,11Z,14Z)-OH(18R)/DiMe(9,5)); PC(20:4(5Z,8Z,11Z,14Z)-OH(18R)/P-16:0); PC(20:4(5Z,8Z,11Z,14Z)-OH(18R)/P-18:0); PC(20:4(5Z,8Z,11Z,14Z)-OH(18R)/P-18:1(11Z)); PC(20:4(5Z,8Z,11Z,14Z)-OH(18R)/P-18:1(9Z)); PC(20:4(5Z,8Z,11Z,14Z)-OH(19S)/14:0); PC(20:4(5Z,8Z,11Z,14Z)-OH(19S)/14:1(9Z)); PC(20:4(5Z,8Z,11Z,14Z)-OH(19S)/15:0); PC(20:4(5Z,8Z,11Z,14Z)-OH(19S)/16:0); PC(20:4(5Z,8Z,11Z,14Z)-OH(19S)/16:1(9Z)); PC(20:4(5Z,8Z,11Z,14Z)-OH(19S)/17:0); PC(20:4(5Z,8Z,11Z,14Z)-OH(19S)/18:0); PC(20:4(5Z,8Z,11Z,14Z)-OH(19S)/18:1(11Z)); PC(20:4(5Z,8Z,11Z,14Z)-OH(19S)/18:1(9Z)); PC(20:4(5Z,8Z,11Z,14Z)-OH(19S)/18:2(9Z,12Z)); PC(20:4(5Z,8Z,11Z,14Z)-OH(19S)/18:3(6Z,9Z,12Z)); PC(20:4(5Z,8Z,11Z,14Z)-OH(19S)/18:3(9Z,12Z,15Z)); PC(20:4(5Z,8Z,11Z,14Z)-OH(19S)/18:4(6Z,9Z,12Z,15Z)); PC(20:4(5Z,8Z,11Z,14Z)-OH(19S)/20:0); PC(20:4(5Z,8Z,11Z,14Z)-OH(19S)/20:1(11Z)); PC(20:4(5Z,8Z,11Z,14Z)-OH(19S)/20:2(11Z,14Z)); PC(20:4(5Z,8Z,11Z,14Z)-OH(19S)/20:3(5Z,8Z,11Z)); PC(20:4(5Z,8Z,11Z,14Z)-OH(19S)/20:3(8Z,11Z,14Z)); PC(20:4(5Z,8Z,11Z,14Z)-OH(19S)/20:4(5Z,8Z,11Z,14Z)); PC(20:4(5Z,8Z,11Z,14Z)-OH(19S)/20:4(8Z,11Z,14Z,17Z)); PC(20:4(5Z,8Z,11Z,14Z)-OH(19S)/20:5(5Z,8Z,11Z,14Z,17Z)); PC(20:4(5Z,8Z,11Z,14Z)-OH(19S)/22:0); PC(20:4(5Z,8Z,11Z,14Z)-OH(19S)/22:1(13Z)); PC(20:4(5Z,8Z,11Z,14Z)-OH(19S)/22:2(13Z,16Z)); PC(20:4(5Z,8Z,11Z,14Z)-OH(19S)/22:3(10Z,13Z,16Z)); PC(20:4(5Z,8Z,11Z,14Z)-OH(19S)/22:4(7Z,10Z,13Z,16Z)); PC(20:4(5Z,8Z,11Z,14Z)-OH(19S)/22:5(4Z,7Z,10Z,13Z,16Z)); PC(20:4(5Z,8Z,11Z,14Z)-OH(19S)/22:5(7Z,10Z,13Z,16Z,19Z)); PC(20:4(5Z,8Z,11Z,14Z)-OH(19S)/22:6(4Z,7Z,10Z,13Z,16Z,19Z)); PC(20:4(5Z,8Z,11Z,14Z)-OH(19S)/24:0); PC(20:4(5Z,8Z,11Z,14Z)-OH(19S)/24:1(15Z)); PC(20:4(5Z,8Z,11Z,14Z)-OH(19S)/2:0); PC(20:4(5Z,8Z,11Z,14Z)-OH(19S)/DiMe(11,3)); PC(20:4(5Z,8Z,11Z,14Z)-OH(19S)/DiMe(11,5)); PC(20:4(5Z,8Z,11Z,14Z)-OH(19S)/DiMe(13,5)); PC(20:4(5Z,8Z,11Z,14Z)-OH(19S)/DiMe(9,3)); PC(20:4(5Z,8Z,11Z,14Z)-OH(19S)/DiMe(9,5)); PC(20:4(5Z,8Z,11Z,14Z)-OH(19S)/P-16:0); PC(20:4(5Z,8Z,11Z,14Z)-OH(19S)/P-18:0); PC(20:4(5Z,8Z,11Z,14Z)-OH(19S)/P-18:1(11Z)); PC(20:4(5Z,8Z,11Z,14Z)-OH(19S)/P-18:1(9Z)); PC(20:4(5Z,8Z,11Z,14Z)-OH(20)/14:0); PC(20:4(5Z,8Z,11Z,14Z)-OH(20)/14:1(9Z)); PC(20:4(5Z,8Z,11Z,14Z)-OH(20)/15:0); PC(20:4(5Z,8Z,11Z,14Z)-OH(20)/16:0); PC(20:4(5Z,8Z,11Z,14Z)-OH(20)/16:1(9Z)); PC(20:4(5Z,8Z,11Z,14Z)-OH(20)/17:0); PC(20:4(5Z,8Z,11Z,14Z)-OH(20)/18:0); PC(20:4(5Z,8Z,11Z,14Z)-OH(20)/18:1(11Z)); PC(20:4(5Z,8Z,11Z,14Z)-OH(20)/18:1(9Z)); PC(20:4(5Z,8Z,11Z,14Z)-OH(20)/18:2(9Z,12Z)); PC(20:4(5Z,8Z,11Z,14Z)-OH(20)/18:3(6Z,9Z,12Z)); PC(20:4(5Z,8Z,11Z,14Z)-OH(20)/18:3(9Z,12Z,15Z)); PC(20:4(5Z,8Z,11Z,14Z)-OH(20)/18:4(6Z,9Z,12Z,15Z)); PC(20:4(5Z,8Z,11Z,14Z)-OH(20)/20:0); PC(20:4(5Z,8Z,11Z,14Z)-OH(20)/20:1(11Z)); PC(20:4(5Z,8Z,11Z,14Z)-OH(20)/20:2(11Z,14Z)); PC(20:4(5Z,8Z,11Z,14Z)-OH(20)/20:3(5Z,8Z,11Z)); PC(20:4(5Z,8Z,11Z,14Z)-OH(20)/20:3(8Z,11Z,14Z)); PC(20:4(5Z,8Z,11Z,14Z)-OH(20)/20:4(5Z,8Z,11Z,14Z)); PC(20:4(5Z,8Z,11Z,14Z)-OH(20)/20:4(8Z,11Z,14Z,17Z)); PC(20:4(5Z,8Z,11Z,14Z)-OH(20)/20:5(5Z,8Z,11Z,14Z,17Z)); PC(20:4(5Z,8Z,11Z,14Z)-OH(20)/22:0); PC(20:4(5Z,8Z,11Z,14Z)-OH(20)/22:1(13Z)); PC(20:4(5Z,8Z,11Z,14Z)-OH(20)/22:2(13Z,16Z)); PC(20:4(5Z,8Z,11Z,14Z)-OH(20)/22:3(10Z,13Z,16Z)); PC(20:4(5Z,8Z,11Z,14Z)-OH(20)/22:4(7Z,10Z,13Z,16Z)); PC(20:4(5Z,8Z,11Z,14Z)-OH(20)/22:5(4Z,7Z,10Z,13Z,16Z)); PC(20:4(5Z,8Z,11Z,14Z)-OH(20)/22:5(7Z,10Z,13Z,16Z,19Z)); PC(20:4(5Z,8Z,11Z,14Z)-OH(20)/22:6(4Z,7Z,10Z,13Z,16Z,19Z)); PC(20:4(5Z,8Z,11Z,14Z)-OH(20)/24:0); PC(20:4(5Z,8Z,11Z,14Z)-OH(20)/24:1(15Z)); PC(20:4(5Z,8Z,11Z,14Z)-OH(20)/2:0); PC(20:4(5Z,8Z,11Z,14Z)-OH(20)/DiMe(11,3)); PC(20:4(5Z,8Z,11Z,14Z)-OH(20)/DiMe(11,5)); PC(20:4(5Z,8Z,11Z,14Z)-OH(20)/DiMe(13,5)); PC(20:4(5Z,8Z,11Z,14Z)-OH(20)/DiMe(9,3)); PC(20:4(5Z,8Z,11Z,14Z)-OH(20)/DiMe(9,5)); PC(20:4(5Z,8Z,11Z,14Z)-OH(20)/P-16:0); PC(20:4(5Z,8Z,11Z,14Z)-OH(20)/P-18:0); PC(20:4(5Z,8Z,11Z,14Z)-OH(20)/P-18:1(11Z)); PC(20:4(5Z,8Z,11Z,14Z)-OH(20)/P-18:1(9Z)); PC(20:4(5Z,8Z,11Z,14Z)/18:1(12Z)-2OH(9,10)); PC(20:4(5Z,8Z,11Z,14Z)/18:1(12Z)-O(9S,10R)); PC(20:4(5Z,8Z,11Z,14Z)/18:1(9Z)-O(12,13)); PC(20:4(5Z,8Z,11Z,14Z)/18:2(10E,12Z)+=O(9)); PC(20:4(5Z,8Z,11Z,14Z)/18:2(9Z,11E)+=O(13)); PC(20:4(5Z,8Z,11Z,14Z)/18:3(10,12,15)-OH(9)); PC(20:4(5Z,8Z,11Z,14Z)/18:3(9,11,15)-OH(13)); PC(20:4(5Z,8Z,11Z,14Z)/20:3(5Z,11Z,14Z)-O(8,9)); PC(20:4(5Z,8Z,11Z,14Z)/20:3(5Z,8Z,11Z)-O(14R,15S)); PC(20:4(5Z,8Z,11Z,14Z)/20:3(5Z,8Z,14Z)-O(11S,12R)); PC(20:4(5Z,8Z,11Z,14Z)/20:3(6,8,11)-OH(5)); PC(20:4(5Z,8Z,11Z,14Z)/20:3(8Z,11Z,14Z)-2OH(5,6)); PC(20:4(5Z,8Z,11Z,14Z)/20:3(8Z,11Z,14Z)-O(5,6)); PC(20:4(5Z,8Z,11Z,14Z)/20:4(5E,8Z,12Z,14Z)-OH(11R)); PC(20:4(5Z,8Z,11Z,14Z)/20:4(5Z,7E,11Z,14Z)-OH(9)); PC(20:4(5Z,8Z,11Z,14Z)/20:4(5Z,8Z,10E,14Z)-OH(12S)); PC(20:4(5Z,8Z,11Z,14Z)/20:4(5Z,8Z,11Z,13E)+=O(15)); PC(20:4(5Z,8Z,11Z,14Z)/20:4(5Z,8Z,11Z,13E)-OH(15S)); PC(20:4(5Z,8Z,11Z,14Z)/20:4(5Z,8Z,11Z,14Z)-OH(16R)); PC(20:4(5Z,8Z,11Z,14Z)/20:4(5Z,8Z,11Z,14Z)-OH(17)); PC(20:4(5Z,8Z,11Z,14Z)/20:4(5Z,8Z,11Z,14Z)-OH(18R)); PC(20:4(5Z,8Z,11Z,14Z)/20:4(5Z,8Z,11Z,14Z)-OH(19S)); PC(20:4(5Z,8Z,11Z,14Z)/20:4(5Z,8Z,11Z,14Z)-OH(20)); PC(20:4(5Z,8Z,11Z,14Z)/20:4(6E,8Z,11Z,13E)-2OH(5S,15S)); PC(20:4(5Z,8Z,11Z,14Z)/20:4(6E,8Z,11Z,14Z)+=O(5)); PC(20:4(5Z,8Z,11Z,14Z)/20:4(6E,8Z,11Z,14Z)-OH(5S)); PC(20:4(5Z,8Z,11Z,14Z)/20:4(6Z,8E,10E,14Z)-2OH(5S,12R)); PC(20:4(5Z,8Z,11Z,14Z)/20:4(7E,9E,11Z,13E)-3OH(5S,6R,15S)); PC(20:4(5Z,8Z,11Z,14Z)/20:4(8Z,11Z,14Z,17Z)-2OH(5S,6R)); PC(20:4(5Z,8Z,11Z,14Z)/20:5(5Z,8Z,10E,14Z,17Z)-OH(12)); PC(20:4(5Z,8Z,11Z,14Z)/20:5(5Z,8Z,11Z,14Z,16E)-OH(18)); PC(20:4(5Z,8Z,11Z,14Z)/20:5(5Z,8Z,11Z,14Z,16E)-OH(18R)); PC(20:4(5Z,8Z,11Z,14Z)/20:5(6E,8Z,11Z,14Z,17Z)-OH(5)); PC(20:4(5Z,8Z,11Z,14Z)/20:5(7Z,9Z,11E,13E,17Z)-3OH(5,6,15)); PC(20:4(5Z,8Z,11Z,14Z)/22:5(4Z,7Z,10Z,13Z,19Z)-O(16,17)); PC(20:4(5Z,8Z,11Z,14Z)/22:6(4Z,7Z,10Z,12E,16Z,19Z)-OH(14)); PC(20:4(5Z,8Z,11Z,14Z)/22:6(4Z,7Z,10Z,13E,15E,19Z)-OH(17)); PC(20:4(5Z,8Z,11Z,14Z)/22:6(4Z,7Z,11E,13Z,15E,19Z)-2OH(10S,17)); PC(20:4(5Z,8Z,11Z,14Z)/22:6(4Z,8Z,10Z,13Z,16Z,19Z)-OH(7)); PC(20:4(5Z,8Z,11Z,14Z)/22:6(5Z,7Z,10Z,13Z,16Z,19Z)-OH(4)); PC(20:4(5Z,8Z,11Z,14Z)/22:6(5Z,8E,10Z,13Z,15E,19Z)-2OH(7S, 17S)); PC(20:4(5Z,8Z,11Z,14Z)/5-iso PGF2VI); PC(20:4(5Z,8Z,11Z,14Z)/6 keto-PGF1alpha); PC(20:4(5Z,8Z,11Z,14Z)/LTE4); PC(20:4(5Z,8Z,11Z,14Z)/PGD1); PC(20:4(5Z,8Z,11Z,14Z)/PGD2); PC(20:4(5Z,8Z,11Z,14Z)/PGE1); PC(20:4(5Z,8Z,11Z,14Z)/PGE2); PC(20:4(5Z,8Z,11Z,14Z)/PGF1alpha); PC(20:4(5Z,8Z,11Z,14Z)/PGF2alpha); PC(20:4(5Z,8Z,11Z,14Z)/PGJ2); PC(20:4(5Z,8Z,11Z,14Z)/TXB2); PC(20:4(6E,8Z,11Z,13E)-2OH(5S,15S)/14:0); PC(20:4(6E,8Z,11Z,13E)-2OH(5S,15S)/14:1(9Z)); PC(20:4(6E,8Z,11Z,13E)-2OH(5S,15S)/15:0); PC(20:4(6E,8Z,11Z,13E)-2OH(5S,15S)/16:0); PC(20:4(6E,8Z,11Z,13E)-2OH(5S,15S)/16:1(9Z)); PC(20:4(6E,8Z,11Z,13E)-2OH(5S,15S)/17:0); PC(20:4(6E,8Z,11Z,13E)-2OH(5S,15S)/18:0); PC(20:4(6E,8Z,11Z,13E)-2OH(5S,15S)/18:1(11Z)); PC(20:4(6E,8Z,11Z,13E)-2OH(5S,15S)/18:1(9Z)); PC(20:4(6E,8Z,11Z,13E)-2OH(5S,15S)/18:2(9Z,12Z)); PC(20:4(6E,8Z,11Z,13E)-2OH(5S,15S)/18:3(6Z,9Z,12Z)); PC(20:4(6E,8Z,11Z,13E)-2OH(5S,15S)/18:3(9Z,12Z,15Z)); PC(20:4(6E,8Z,11Z,13E)-2OH(5S,15S)/18:4(6Z,9Z,12Z,15Z)); PC(20:4(6E,8Z,11Z,13E)-2OH(5S,15S)/20:0); PC(20:4(6E,8Z,11Z,13E)-2OH(5S,15S)/20:1(11Z)); PC(20:4(6E,8Z,11Z,13E)-2OH(5S,15S)/20:2(11Z,14Z)); PC(20:4(6E,8Z,11Z,13E)-2OH(5S,15S)/20:3(5Z,8Z,11Z)); PC(20:4(6E,8Z,11Z,13E)-2OH(5S,15S)/20:3(8Z,11Z,14Z)); PC(20:4(6E,8Z,11Z,13E)-2OH(5S,15S)/20:4(5Z,8Z,11Z,14Z)); PC(20:4(6E,8Z,11Z,13E)-2OH(5S,15S)/20:4(8Z,11Z,14Z,17Z)); PC(20:4(6E,8Z,11Z,13E)-2OH(5S,15S)/20:5(5Z,8Z,11Z,14Z,17Z)); PC(20:4(6E,8Z,11Z,13E)-2OH(5S,15S)/22:0); PC(20:4(6E,8Z,11Z,13E)-2OH(5S,15S)/22:1(13Z)); PC(20:4(6E,8Z,11Z,13E)-2OH(5S,15S)/22:2(13Z,16Z)); PC(20:4(6E,8Z,11Z,13E)-2OH(5S,15S)/22:3(10Z,13Z,16Z)); PC(20:4(6E,8Z,11Z,13E)-2OH(5S,15S)/22:4(7Z,10Z,13Z,16Z)); PC(20:4(6E,8Z,11Z,13E)-2OH(5S,15S)/22:5(4Z,7Z,10Z,13Z,16Z)); PC(20:4(6E,8Z,11Z,13E)-2OH(5S,15S)/22:5(7Z,10Z,13Z,16Z,19Z)); PC(20:4(6E,8Z,11Z,13E)-2OH(5S,15S)/22:6(4Z,7Z,10Z,13Z,16Z,19Z)); PC(20:4(6E,8Z,11Z,13E)-2OH(5S,15S)/24:0); PC(20:4(6E,8Z,11Z,13E)-2OH(5S,15S)/24:1(15Z)); PC(20:4(6E,8Z,11Z,13E)-2OH(5S,15S)/2:0); PC(20:4(6E,8Z,11Z,13E)-2OH(5S,15S)/DiMe(11,3)); PC(20:4(6E,8Z,11Z,13E)-2OH(5S,15S)/DiMe(11,5)); PC(20:4(6E,8Z,11Z,13E)-2OH(5S,15S)/DiMe(13,5)); PC(20:4(6E,8Z,11Z,13E)-2OH(5S,15S)/DiMe(9,3)); PC(20:4(6E,8Z,11Z,13E)-2OH(5S,15S)/DiMe(9,5)); PC(20:4(6E,8Z,11Z,13E)-2OH(5S,15S)/P-16:0); PC(20:4(6E,8Z,11Z,13E)-2OH(5S,15S)/P-18:0); PC(20:4(6E,8Z,11Z,13E)-2OH(5S,15S)/P-18:1(11Z)); PC(20:4(6E,8Z,11Z,13E)-2OH(5S,15S)/P-18:1(9Z)); PC(20:4(6E,8Z,11Z,14Z)+=O(5)/14:0); PC(20:4(6E,8Z,11Z,14Z)+=O(5)/14:1(9Z)); PC(20:4(6E,8Z,11Z,14Z)+=O(5)/15:0); PC(20:4(6E,8Z,11Z,14Z)+=O(5)/16:0); PC(20:4(6E,8Z,11Z,14Z)+=O(5)/16:1(9Z)); PC(20:4(6E,8Z,11Z,14Z)+=O(5)/17:0); PC(20:4(6E,8Z,11Z,14Z)+=O(5)/18:0); PC(20:4(6E,8Z,11Z,14Z)+=O(5)/18:1(11Z)); PC(20:4(6E,8Z,11Z,14Z)+=O(5)/18:1(9Z)); PC(20:4(6E,8Z,11Z,14Z)+=O(5)/18:2(9Z,12Z)); PC(20:4(6E,8Z,11Z,14Z)+=O(5)/18:3(6Z,9Z,12Z)); PC(20:4(6E,8Z,11Z,14Z)+=O(5)/18:3(9Z,12Z,15Z)); PC(20:4(6E,8Z,11Z,14Z)+=O(5)/18:4(6Z,9Z,12Z,15Z)); PC(20:4(6E,8Z,11Z,14Z)+=O(5)/20:0); PC(20:4(6E,8Z,11Z,14Z)+=O(5)/20:1(11Z)); PC(20:4(6E,8Z,11Z,14Z)+=O(5)/20:2(11Z,14Z)); PC(20:4(6E,8Z,11Z,14Z)+=O(5)/20:3(5Z,8Z,11Z)); PC(20:4(6E,8Z,11Z,14Z)+=O(5)/20:3(8Z,11Z,14Z)); PC(20:4(6E,8Z,11Z,14Z)+=O(5)/20:4(5Z,8Z,11Z,14Z)); PC(20:4(6E,8Z,11Z,14Z)+=O(5)/20:4(8Z,11Z,14Z,17Z)); PC(20:4(6E,8Z,11Z,14Z)+=O(5)/20:5(5Z,8Z,11Z,14Z,17Z)); PC(20:4(6E,8Z,11Z,14Z)+=O(5)/22:0); PC(20:4(6E,8Z,11Z,14Z)+=O(5)/22:1(13Z)); PC(20:4(6E,8Z,11Z,14Z)+=O(5)/22:2(13Z,16Z)); PC(20:4(6E,8Z,11Z,14Z)+=O(5)/22:3(10Z,13Z,16Z)); PC(20:4(6E,8Z,11Z,14Z)+=O(5)/22:4(7Z,10Z,13Z,16Z)); PC(20:4(6E,8Z,11Z,14Z)+=O(5)/22:5(4Z,7Z,10Z,13Z,16Z)); PC(20:4(6E,8Z,11Z,14Z)+=O(5)/22:5(7Z,10Z,13Z,16Z,19Z))